Purine metabolism in Achromobacter xylosoxidans NCTC10807
Subsystem of EMBL GEMs Achromobacter xylosoxidans NCTC10807, a genome-scale metabolic model of Achromobacter xylosoxidans NCTC10807. It holds 3 reactions and 1 gene.
The model file names no subsystems; reactions are grouped by the subsystem or pathway that their identifiers have in BiGG, VMH, KEGG or MetaCyc, so a group may be only a fragment of its pathway.

- Allantoin [extracellular space] + H+ [extracellular space] ⇌ Allantoin [cytosol] + H+ [cytosol]. Allantoin transport in via proton symport, encoded by WP_035182450.1.
- ATP + Deoxyadenosine → ADP + DAMP + H+ in the cytosol. Deoxyadenosine kinase (EC 2.7.1.76), no gene assigned.
- ATP + Deoxyguanosine → ADP + DGMP + H+ in the cytosol. Deoxyguanosine kinase (EC 2.7.1.113, 2.7.1.145, 2.7.1.74), no gene assigned.